1163742.3 (emmamglass/PATHGENN): genome-scale metabolic model of Helicobacter pylori PeCan18
File 1163742.3.sbml in the GitHub repository emmamglass/PATHGENN.

The model has 764 reactions, 856 metabolites and 454 genes. Metabolites by compartment: cytosol 818, extracellular 38.
The model file names no subsystems; reactions are grouped by the subsystem or pathway that their identifiers have in BiGG, VMH, KEGG or MetaCyc, so a group may be only a fragment of its pathway.

Subsystems (reactions, genes):
- Reactions with no subsystem: 74, 59
- Purine metabolism: 64, 40
- Exchange and demand reactions: 43, 0
- Pyrimidine metabolism: 42, 34
- Fatty acid biosynthesis: 39, 11
- Transport: 35, 0
- Cysteine and methionine metabolism: 19, 25
- Lipopolysaccharide biosynthesis: 19, 20
- Ubiquinone and other terpenoid-quinone biosynthesis: 19, 13
- Phenylalanine, tyrosine and tryptophan biosynthesis: 19, 21
- Glycine, serine and threonine metabolism: 18, 17
- Arginine and proline metabolism: 18, 15
- Glycolysis / Gluconeogenesis: 16, 20
- Amino sugar and nucleotide sugar metabolism: 16, 12
- Folate biosynthesis: 16, 15
- Alanine, aspartate and glutamate metabolism: 15, 14
- Glycerophospholipid metabolism: 15, 10
- Pentose phosphate pathway: 14, 14
- Porphyrin and chlorophyll metabolism: 13, 14
- Nicotinate and nicotinamide metabolism: 10, 11
- Pantothenate and CoA biosynthesis: 10, 7
- Terpenoid backbone biosynthesis: 10, 9
- Thiamine metabolism: 10, 9
- Lysine biosynthesis: 10, 11
- Glutathione metabolism: 9, 5
- Riboflavin metabolism: 8, 6
- Valine, leucine and isoleucine degradation: 8, 3
- Citrate cycle (TCA cycle): 7, 8
- Propanoate metabolism: 7, 8
- Fructose and mannose metabolism: 7, 7
- Selenocompound metabolism: 6, 13
- Glyoxylate and dicarboxylate metabolism: 6, 11
- Biotin metabolism: 6, 5
- Phenylalanine metabolism: 6, 7
- Pyruvate metabolism: 6, 6
- Peptidoglycan biosynthesis: 6, 9
- Vitamin B6 metabolism: 5, 5
- Methane metabolism: 5, 5
- Valine, leucine and isoleucine biosynthesis: 5, 1
- Nitrogen metabolism: 4, 7
- One carbon pool by folate: 4, 4
- Aminobenzoate degradation: 4, 5
- Drug metabolism - other enzymes: 4, 4
- Monoterpenoid biosynthesis: 3, 1
- Ether lipid metabolism: 3, 2
- Taurine and hypotaurine metabolism: 3, 3
- Nitrotoluene degradation: 3, 3
- Glycerolipid metabolism: 3, 3
- Drug metabolism - cytochrome P450: 3, 1
- D-Glutamine and D-glutamate metabolism: 3, 3
- Lysine degradation: 3, 0
- Tryptophan metabolism: 2, 4
- Sulfur metabolism: 2, 2
- Aminoacyl-tRNA biosynthesis: 2, 3
- beta-Alanine metabolism: 2, 3
- Chloroalkane and chloroalkene degradation: 2, 3
- molybdenum cofactor biosynthesis: 2, 3
- Naphthalene degradation: 2, 1
- Fatty Acid Degradation: 2, 2
- Tyrosine metabolism: 2, 1
- D-Alanine metabolism: 2, 2
- Streptomycin biosynthesis: 2, 2
- Starch and sucrose metabolism: 2, 2
- Cyanoamino acid metabolism: 2, 2
- Phenylpropanoid biosynthesis: 2, 1
- Carbon fixation in photosynthetic organisms: 2, 2
- Kdo transfer to lipid IVA III (Chlamydia): 1, 4
- Limonene and pinene degradation: 1, 1
- superpathway of (Kdo)2-lipid A biosynthesis: 1, 1
- Benzoate degradation: 1, 1
- Xylene degradation: 1, 1
- benzoyl-CoA degradation I (aerobic): 1, 1
- Biosynthesis of unsaturated fatty acids: 1, 2
- cyanate degradation: 1, 4
- Galactose metabolism: 1, 1
- beta-alanine biosynthesis II: 1, 1
- enterobacterial common antigen biosynthesis: 1, 1
- Metabolism of xenobiotics by cytochrome P450: 1, 1
- Retinol metabolism: 1, 1
- Pentose and glucuronate interconversions: 1, 1
- Inositol phosphate metabolism: 1, 1
- base-degraded thiamine salvage: 1, 1
- Sphingolipid metabolism: 1, 1
- Steroid hormone biosynthesis: 1, 1
- Synthesis and degradation of ketone bodies: 1, 3
- superpathway of seleno-compound metabolism: 1, 1
- Styrene degradation: 1, 2
- Biosynthesis of ansamycins: 1, 1
- Glycosphingolipid biosynthesis - ganglio series: 1, 1
- S-methyl-5'-thioadenosine degradation III: 1, 1
- Fatty acid elongation: 1, 1
- iron reduction and absorption: 1, 0
- pyruvate fermentation to ethanol II: 1, 0
- Toluene degradation: 1, 0
- long-chain fatty acid activation: 1, 0
- vanillin biosynthesis I: 1, 0
- L-lysine fermentation to acetate and butanoate: 1, 0
- superpathway of phospholipid biosynthesis I (bacteria): 1, 0
- C4 photosynthetic carbon assimilation cycle, NAD-ME type: 1, 0

Biomass reaction Biomass Reaction: 0.4 Protein biosynthesis + 0.15 RNA transcription + 0.05 DNA replication + 0.05 Lipid + 0.2 Cofactor Pool + 20 H2O + 20 ATP => Biomass + 20 ADP + 20 Phosphate